One subsystem of blankName (QuantitativeBiology/ai-hackathon-humangem), a genome-scale metabolic model of Homo sapiens: 4157 reactions and 563 genes (part 16 of 21).

- 19-Hydroxyandrost-4-Ene-3,17-Dione [cytosol] <-> 19-Hydroxyandrost-4-Ene-3,17-Dione [extracellular]. Secretion of 19-Hydroxyandrost-4-Ene-3, 17-Dione (EC 3.1.2.2), no gene assigned.
- biliverdin [cytosol] + Na+ [cytosol] <-> Na+ [extracellular] + biliverdin [extracellular]. Transport of Biliverdin (EC 3.1.2.2), no gene assigned.
- (S)-2-aminobutanoate [cytosol] <-> (S)-2-aminobutanoate [extracellular]. (S)-2-Aminobutanoate (EC 3.1.2.2), no gene assigned.
- Na+ [cytosol] + N-acetylmethionine [cytosol] <-> Na+ [extracellular] + N-acetylmethionine [extracellular]. Transport of N-Acetylmethionine, Extracellular (EC 3.1.4.2), encoded by SLC13A3. PMID 15337171, 21554324.
- N-acetylmethionine [cytosol] <-> N-acetylmethionine [mitochondria]. Transport of N-Acetylmethionine, Intracellular (EC 3.5.1.17), no gene assigned. PMID 15337171, 21554324.
- lithocholate [endoplasmic reticulum] <-> lithocholate [cytosol]. Transport of Lithocholate, Intracellular, no gene assigned.
- ATP [cytosol] + H2O [cytosol] + lithocholate [cytosol] -> ADP [cytosol] + H+ [cytosol] + lithocholate [extracellular] + Pi [cytosol]. Transport of Lithocholate, Active Transport (EC 6.3.2.11), encoded by ABCB11 or ABCC3 or ABCC11. PMID 19498215.
- lithocholate [cytosol] + Na+ [cytosol] <-> lithocholate [extracellular] + Na+ [extracellular]. Transport of Lithocholate, Sodium Symport, encoded by SLC10A1. PMID 19498215.
- lithocholate [peroxisome] <-> lithocholate [cytosol]. Transport of Lithocholate, Intracellular, no gene assigned.
- 3alpha,12alpha-dihydroxy-5beta-cholanate [cytosol] + ATP [cytosol] + H2O [cytosol] -> ADP [cytosol] + H+ [cytosol] + Pi [cytosol] + 3alpha,12alpha-dihydroxy-5beta-cholanate [extracellular]. Transport of Deoxycholate, encoded by ABCB11 or ABCC3 or ABCC11.
- 13(S)-HPODE [cytosol] + ATP [cytosol] + H2O [cytosol] -> ADP [cytosol] + H+ [cytosol] + Pi [cytosol] + 13(S)-HPODE [extracellular]. Transport of 13(S)-HPODE, Active, no gene assigned. PMID 9831619, 5555776, 23104810.
- 13(S)-HPODE [cytosol] <-> 13(S)-HPODE [extracellular]. Transport of 13(S)-HPODE, Diffusion, no gene assigned.
- 5(S)-HETE [cytosol] + ATP [cytosol] + H2O [cytosol] -> ADP [cytosol] + H+ [cytosol] + Pi [cytosol] + 5(S)-HETE [extracellular]. Transport of 5(S)-HETE, Active Transport, no gene assigned. PMID 9831619, 5555776, 23104810.
- 5(S)-HETE [cytosol] <-> 5(S)-HETE [extracellular]. Transport of 5(S)-HETE, Diffusion, no gene assigned.
- ATP [cytosol] + H2O [cytosol] + taurodeoxycholate [cytosol] -> ADP [cytosol] + H+ [cytosol] + Pi [cytosol] + taurodeoxycholate [extracellular]. Transport of Taurodeoxycholate, encoded by ABCB11 or ABCC3 or ABCC11. Rhea 50081, 50080.
- prostaglandin A2 [mitochondria] <-> prostaglandin A2 [cytosol]. Transport of Prostaglandin A2, Intracellular, no gene assigned.
- prostaglandin A2 [endoplasmic reticulum] <-> prostaglandin A2 [cytosol]. Transport of Prostaglandin A2, Intracellular, no gene assigned.
- H+ [cytosol] + lipoxin A4 [cytosol] <-> H+ [extracellular] + lipoxin A4 [extracellular]. Transport of Lipoxin A4, Proton Symport, no gene assigned. PMID 7810593.
- H+ [cytosol] + lipoxin B4 [cytosol] <-> H+ [extracellular] + lipoxin B4 [extracellular]. Transport of Lipoxin B4, Proton Symport, no gene assigned. PMID 7810593.
- anandamide [cytosol] <-> anandamide [extracellular]. Transport of Anandamide, Diffusion, no gene assigned. PMID 15979096, 15930521.
- 5,6-EET [cytosol] + ATP [cytosol] + H2O [cytosol] -> ADP [cytosol] + H+ [cytosol] + Pi [cytosol] + 5,6-EET [extracellular]. Transport of 5, 6-EET, Active Transport, no gene assigned. PMID 9831619, 5555776, 23104810.
- 5,6-EET [cytosol] <-> 5,6-EET [extracellular]. Transport of 5, 6-EET, Diffusion, no gene assigned.
- 8,9-EET [cytosol] <-> 8,9-EET [extracellular]. Transport of 8, 9-EET, Diffusion, no gene assigned.
- 8,9-EET [cytosol] + ATP [cytosol] + H2O [cytosol] -> ADP [cytosol] + H+ [cytosol] + Pi [cytosol] + 8,9-EET [extracellular]. Transport of 8, 9-EET, Active Transport, no gene assigned. PMID 9831619, 5555776, 23104810.
- 9(10)-EpOME [cytosol] + ATP [cytosol] + H2O [cytosol] -> ADP [cytosol] + H+ [cytosol] + Pi [cytosol] + 9(10)-EpOME [extracellular]. Transport of 9 (10)-Epome, Active Transport, no gene assigned. PMID 9831619, 5555776, 23104810.
- 9(10)-EpOME [cytosol] <-> 9(10)-EpOME [extracellular]. Transport of 9 (10)-Epome, Diffusion, no gene assigned.
- 12(13)-EpOME [cytosol] + ATP [cytosol] + H2O [cytosol] -> ADP [cytosol] + H+ [cytosol] + Pi [cytosol] + 12(13)-EpOME [extracellular]. Transport of 12 (13)-Epome, FATP, no gene assigned. PMID 9831619, 5555776, 23104810.
- 12(13)-EpOME [cytosol] <-> 12(13)-EpOME [extracellular]. Transport of 12 (13)-Epome, Diffusion, no gene assigned.
- 6-oxo-prostaglandin F1alpha [endoplasmic reticulum] <-> 6-oxo-prostaglandin F1alpha [cytosol]. Transport of 6-Oxo-Prostaglandin F1Alpha, Intracellular, no gene assigned.
- ATP [cytosol] + H2O [cytosol] + 5beta-cholestane-3alpha,7alpha,12alpha,24s,25-pentol [cytosol] -> ADP [cytosol] + H+ [cytosol] + Pi [cytosol] + 5beta-cholestane-3alpha,7alpha,12alpha,24s,25-pentol [extracellular]. Transport of 5Beta-Cholestane-3Alpha, 7Alpha, 12Alpha, 24S, 25-Pentol, Active Transport, encoded by ABCB11 or ABCC3 or ABCC11.
- ATP [cytosol] + H2O [cytosol] + 8-Dehydrocholesterol [cytosol] -> ADP [cytosol] + H+ [cytosol] + Pi [cytosol] + 8-Dehydrocholesterol [extracellular]. Active Transport of 8-Dehydrocholesterol, no gene assigned.
- 8-Dehydrocholesterol [cytosol] <-> 8-Dehydrocholesterol [extracellular]. Transport of 8-Dehydrocholesterol, Diffusion, no gene assigned.
- N-acetyl-L-alanine [cytosol] <-> N-acetyl-L-alanine [extracellular]. Transport of Acetyl-Alanine, no gene assigned.
- N-acetyl-L-asparagine [cytosol] <-> N-acetyl-L-asparagine [extracellular]. Transport of N-Acetyl-L-Asparagine, no gene assigned.
- beta-hydroxy-beta-methylbutyrate [cytosol] <-> beta-hydroxy-beta-methylbutyrate [extracellular]. Transport for Beta-Hydroxy-Beta-Methylbutyrate, no gene assigned.
- 6-trans-LTB4 [cytosol] + ATP [cytosol] + H2O [cytosol] -> ADP [cytosol] + H+ [cytosol] + Pi [cytosol] + 6-trans-LTB4 [extracellular]. Transport of 6-Trans-Leukotriene B4, Active Transport, no gene assigned. PMID 7966417.
- ATP [cytosol] + H2O [cytosol] + Cis,Cis-11,14-Eicosadienoic Acid [cytosol] -> ADP [cytosol] + H+ [cytosol] + Pi [cytosol] + Cis,Cis-11,14-Eicosadienoic Acid [extracellular]. Transport of Cis, Cis-11, 14-Eicosadienoyl Coenzyme A, Active Transport, no gene assigned. PMID 24653705, 9831619, 5555776, 23104810.
- Cis,Cis-11,14-Eicosadienoic Acid [cytosol] <-> Cis,Cis-11,14-Eicosadienoic Acid [extracellular]. Transport of Cis, Cis-11, 14-Eicosadienoyl Coenzyme A, Diffusion, no gene assigned.
- androsterone sulfate [cytosol] <-> androsterone sulfate [extracellular]. Transport of Androsterone Sulfate, no gene assigned. PMID 20649839, 16317684.
- 5,12,20-TriHETE [cytosol] + ATP [cytosol] + H2O [cytosol] -> ADP [cytosol] + H+ [cytosol] + Pi [cytosol] + 5,12,20-TriHETE [extracellular]. Transport of 5, 12, 20-Trihete, Active Transport, no gene assigned. PMID 7966417.
- ATP [cytosol] + H2O [cytosol] + leukotriene B5 [cytosol] -> ADP [cytosol] + H+ [cytosol] + Pi [cytosol] + leukotriene B5 [extracellular]. Transport of Leukotriene B5, Active Transport, no gene assigned. PMID 7966417.
- cortisone [endoplasmic reticulum] <-> cortisone [cytosol]. Intracellular Transport of Cortisone, no gene assigned. PMID 20649839, 16317684.
- cortisone [cytosol] <-> cortisone [extracellular]. Extracellular Transport of Cortisone, no gene assigned. PMID 20649839, 16317684.
- ATP [cytosol] + H2O [cytosol] + Dodecanedioic Acid [cytosol] -> ADP [cytosol] + H+ [cytosol] + Pi [cytosol] + Dodecanedioic Acid [extracellular]. Transport of Dodecanedioic Acid by FATP, no gene assigned. PMID 24653705, 9831619, 5555776, 23104810.
- Dodecanedioic Acid [cytosol] <-> Dodecanedioic Acid [extracellular]. Transport of Dodecanedioic Acid by Diffusion, no gene assigned.
- N-formimino-L-glutamate [cytosol] <-> N-formimino-L-glutamate [extracellular]. Transport of N-Formimidoyl-L-Glutamate, no gene assigned.
- galactitol [cytosol] <-> galactitol [extracellular]. Transport of Galactitol, no gene assigned. Rhea 33146, 33143.
- 2 H+ [cytosol] + Glycerol 2-Phosphate [cytosol] <-> 2 H+ [extracellular] + Glycerol 2-Phosphate [extracellular]. Transport of Glycerol-2-Phosphate, no gene assigned.
- ATP [cytosol] + H2O [cytosol] + Hexadecanediocacid [cytosol] -> ADP [cytosol] + H+ [cytosol] + Pi [cytosol] + Hexadecanediocacid [extracellular]. Transport of Hexadecanediocacid by FATP, no gene assigned. PMID 24653705, 9831619, 5555776, 23104810.
- Hexadecanediocacid [cytosol] <-> Hexadecanediocacid [extracellular]. Transport of Hexadecanediocacid by Diffusion, no gene assigned. PMID 10331655, 11478366.
- homogentisate [cytosol] <-> homogentisate [extracellular]. Transport of Homogentisate, no gene assigned.
- Homocitrulline [cytosol] <-> Homocitrulline [extracellular]. Transport of Homocitrulline, no gene assigned.
- H+ [extracellular] + 3-(3-Hydroxy-Phenyl)Propionate [extracellular] <-> H+ [cytosol] + 3-(3-Hydroxy-Phenyl)Propionate [cytosol]. 3- (3-Hydroxyphenyl)Propionate Transport via Proton Symport, Reversible into Caco 2 Cells, no gene assigned. PMID 15479001, 12663291, 12739169. MetaNetX MNXR100696.
- 3-Hydroxyphenylpropionic Acid (3-Hppa) [extracellular] <-> 3-(3-Hydroxy-Phenyl)Propionate [cytosol]. 3-Hydroxyphenylpropionic Acid Uptake, no gene assigned. PMID 12904817, 12663291.
- hexanoyl-CoA [peroxisome] <-> hexanoyl-CoA [cytosol]. Transport of Hexanoate, Peroxisome, no gene assigned.
- hexanoyl-CoA [cytosol] <-> hexanoyl-CoA [mitochondria]. MAR00169, encoded by DBI.
- hexanoyl-CoA [cytosol] <-> hexanoyl-CoA [extracellular]. Transport of Hexanoate, Cytosol, no gene assigned.
- 20-COOH-LTB4 [cytosol] + ATP [cytosol] + H2O [cytosol] -> ADP [cytosol] + H+ [cytosol] + Pi [cytosol] + 20-COOH-LTB4 [extracellular]. Transport of W-Carboxy Leukotriene B4, Active Transport, no gene assigned. PMID 7966417.
- 20-OH-LTB4 [endoplasmic reticulum] + ATP [endoplasmic reticulum] + H2O [endoplasmic reticulum] -> 20-OH-LTB4 [cytosol] + ADP [endoplasmic reticulum] + H+ [endoplasmic reticulum] + Pi [endoplasmic reticulum]. Transport of W-Hydroxyl Leukotriene B4, Intracellular Transport, no gene assigned. PMID 7966417.
- 20-OH-LTB4 [cytosol] + ATP [cytosol] + H2O [cytosol] -> ADP [cytosol] + H+ [cytosol] + Pi [cytosol] + 20-OH-LTB4 [extracellular]. Transport of W-Hydroxyl Leukotriene B4, Active Transport, no gene assigned. PMID 7966417.
- Na+ [cytosol] + L-pipecolate [cytosol] <-> Na+ [extracellular] + L-pipecolate [extracellular]. Transport of L-Pipecolic Acid by Sodium Symport, Extracellular, no gene assigned. PMID 7464982.
- Na+ [cytosol] + L-pipecolate [cytosol] <-> L-pipecolate [peroxisome] + Na+ [peroxisome]. Transport of L-Pipecolic Acid by Sodium Symport, Intracellular, no gene assigned. PMID 7464982.
- ATP [cytosol] + H2O [cytosol] + lathosterol [cytosol] -> ADP [cytosol] + H+ [cytosol] + Pi [cytosol] + lathosterol [extracellular]. Transport of Lathosterol, Energy Dependant, no gene assigned.
- lathosterol [cytosol] <-> lathosterol [extracellular]. Transport of Lathosterol, Diffusion, no gene assigned.
- (R)-mevalonate [cytosol] <-> (R)-mevalonate [extracellular]. Transport of (R)-Mevalonate, no gene assigned. PMID 3643925.
- H+ [extracellular] + inositol-1-phosphate [extracellular] <-> H+ [cytosol] + inositol-1-phosphate [cytosol]. Transport of Myo-Inositol 1-Phosphate, Proton Symport, no gene assigned. PMID 8145081.
- inositol-1-phosphate [cytosol] <-> inositol-1-phosphate [nucleus]. MAR08842, no gene assigned.
- N-(omega)-hydroxyarginine [cytosol] <-> N-(omega)-hydroxyarginine [extracellular]. Transport of N- (Omega)-Hydroxyarginine, Diffusion, no gene assigned.
- phenylacetate [cytosol] <-> phenylacetate [extracellular]. Transport of Phenylacetate by Diffusion, no gene assigned.
- L-hydroxylysine [cytosol] <-> L-hydroxylysine [extracellular]. Transport of Erythro-5-Hydroxy-L-Lysinium, Diffusion, no gene assigned.
- 3-phosphoserine [cytosol] <-> 3-phosphoserine [extracellular]. Transport of O-Phospho-L-Serine, Diffusion, no gene assigned.
- saccharopine [cytosol] <-> saccharopine [mitochondria]. Transport of L-Saccharopinate, Intracellular, no gene assigned.
- saccharopine [cytosol] <-> saccharopine [extracellular]. Transport of L-Saccharopinate, Extracellular, no gene assigned.
- Sebacicacid [cytosol] <-> Sebacicacid [extracellular]. Transport of Sebacic Acid by Diffusion, no gene assigned. PMID 20086080, 16829065, 19801636, 10446294.
- Suberic Acid [cytosol] <-> Suberic Acid [extracellular]. Transport of Suberic Acid by Diffusion, no gene assigned. PMID 20086080, 16829065, 19801636, 10446294.
- ATP [cytosol] + H2O [cytosol] + Cia-5,8, Tetradecadienoic Acid [cytosol] -> ADP [cytosol] + H+ [cytosol] + Pi [cytosol] + Cia-5,8, Tetradecadienoic Acid [extracellular]. Transport of Cis-5, 8-Tetradecadienoic Acid, Active Transport, no gene assigned. PMID 24653705, 9831619, 5555776, 23104810.
- Cia-5,8, Tetradecadienoic Acid [cytosol] <-> Cia-5,8, Tetradecadienoic Acid [extracellular]. Transport of Cis-5, 8-Tetradecadienoic Acid, Diffusion, no gene assigned.
- ATP [cytosol] + H2O [cytosol] + threonate [cytosol] -> ADP [cytosol] + H+ [cytosol] + Pi [cytosol] + threonate [extracellular]. Transport of L-Threonate by Active Transport, no gene assigned. PMID 10420182.
- urocanate [cytosol] <-> urocanate [extracellular]. Transport of Urocanate, no gene assigned.
- 10-HETE [endoplasmic reticulum] + ATP [endoplasmic reticulum] + H2O [endoplasmic reticulum] -> 10-HETE [cytosol] + ADP [endoplasmic reticulum] + H+ [endoplasmic reticulum] + Pi [endoplasmic reticulum]. Transport of W-Hydroxyl Arachidonic Acid, Intracellular, no gene assigned. PMID 24653705, 9831619, 5555776, 23104810.
- Acetyl Isoleucine (Chemspider Id: 9964364) [mitochondria] <-> Acetyl Isoleucine (Chemspider Id: 9964364) [cytosol]. Transport of Acetyl Isoleucine, Intracellular, no gene assigned.
- Acetyl Isoleucine (Chemspider Id: 9964364) [cytosol] <-> Acetyl Isoleucine (Chemspider Id: 9964364) [extracellular]. Transport of Acetyl Isoleucine, Extracellular, no gene assigned.
- N-Acetylleucine [mitochondria] <-> N-Acetylleucine [cytosol]. Transport of Acetyl Leucine, Intracellular, no gene assigned.
- N-Acetylleucine [cytosol] <-> N-Acetylleucine [extracellular]. Transport of Acetyl Leucine, Extracellular, no gene assigned.
- Acetylhomoserine [mitochondria] <-> Acetylhomoserine [cytosol]. Transport of Acetyl Homoserine, Intracellular, no gene assigned.
- Acetylhomoserine [cytosol] <-> Acetylhomoserine [extracellular]. Transport of Acetyl Homoserine, Extracellular, no gene assigned.
- Phenylacetylglycine_phacgly [cytosol] <-> Phenylacetylglycine_phacgly [extracellular]. Transport of Phenylacetylglycine, Extracellular, no gene assigned.
- ATP [cytosol] + estriol [cytosol] + H2O [cytosol] -> ADP [cytosol] + estriol [extracellular] + H+ [cytosol] + Pi [cytosol]. Transport of Estriol, no gene assigned. PMID 19489700.
- Lysophosphatidic Acid [peroxisome] <-> Lysophosphatidic Acid [cytosol]. Intracellular Transport of Lysophosphatidic Acid, no gene assigned.
- Indole [extracellular] -> Indole [cytosol]. Indole Uptake into the Liver, no gene assigned. PMID 21343587.
- P-Cresol [extracellular] -> P-Cresol [cytosol]. P-Cresol Uptake into the Liver, no gene assigned. PMID 21343587.
- P-Cresol Sulfate [cytosol] <-> P-Cresol Sulfate [extracellular]. Secretion of P-Cresol Sulfate, no gene assigned. PMID 21343587.
- 3-Hydroxycinnamic Acid [extracellular] <-> 3-Hydroxycinnamic Acid [cytosol]. 3-Hydroxycinnamic Acid Uptake, no gene assigned. PMID 12904817, 12663291.
- trehalose [extracellular] <-> trehalose [cytosol]. Transport of Trehalose, Reversible, no gene assigned. PMID 12065209.
- 16alpha-hydroxyestrone [cytosol] <-> 16alpha-hydroxyestrone [extracellular]. Transport of 16Alpha-Hydroxyestrone, no gene assigned. PMID 24870542.
- maltotetraose [extracellular] <-> maltotetraose [cytosol]. Transport of Maltotetraose, Reversible, no gene assigned. PMID 24870542. MetaNetX MNXR101361.
- dihydrobiopterin [cytosol] <-> dihydrobiopterin [extracellular]. Transport of 6,7-Dihydrobiopterin, no gene assigned. PMID 24870542.
- H+ [extracellular] + Alanyl-Arginyl-Cysteine [extracellular] <-> H+ [cytosol] + Alanyl-Arginyl-Cysteine [cytosol]. Transport of AlaArgCys, Extracellular, encoded by SLC15A1 or SLC15A2.
- H+ [extracellular] + Alanyl-Arginyl-Glycine [extracellular] <-> H+ [cytosol] + Alanyl-Arginyl-Glycine [cytosol]. Transport of AlaArgGly, Extracellular, encoded by SLC15A1 or SLC15A2.
- H+ [extracellular] + Alanyl-Asparaginyl-Leucine [extracellular] <-> H+ [cytosol] + Alanyl-Asparaginyl-Leucine [cytosol]. Transport of AlaAsnLeu, Extracellular, encoded by SLC15A1 or SLC15A2.
- H+ [extracellular] + Alanyl-Glycyl-Lysine [extracellular] <-> H+ [cytosol] + Alanyl-Glycyl-Lysine [cytosol]. Transport of AlaGlyLys, Extracellular, encoded by SLC15A1 or SLC15A2.
- H+ [extracellular] + Alanyl-Histidyl-Alanine [extracellular] <-> H+ [cytosol] + Alanyl-Histidyl-Alanine [cytosol]. Transport of AlaHisAla, Extracellular, encoded by SLC15A1 or SLC15A2.
- H+ [extracellular] + Alanyl-Lysine-Threonine [extracellular] <-> H+ [cytosol] + Alanyl-Lysine-Threonine [cytosol]. Transport of AlaLysThr, Extracellular, encoded by SLC15A1 or SLC15A2.
- H+ [extracellular] + Arginyl-Alanyl-Alanine [extracellular] <-> H+ [cytosol] + Arginyl-Alanyl-Alanine [cytosol]. Transport of ArgAlaAla, Extracellular, encoded by SLC15A1 or SLC15A2.
- H+ [extracellular] + Arginyl-Alanine-Phenylalanine [extracellular] <-> H+ [cytosol] + Arginyl-Alanine-Phenylalanine [cytosol]. Transport of ArgAlaPhe, Extracellular, encoded by SLC15A1 or SLC15A2.
- H+ [extracellular] + Arginyl-Alanyl-Threonine [extracellular] <-> H+ [cytosol] + Arginyl-Alanyl-Threonine [cytosol]. Transport of ArgAlaThr, Extracellular, encoded by SLC15A1 or SLC15A2.
- H+ [extracellular] + Arginyl-Arginine [extracellular] <-> H+ [cytosol] + Arginyl-Arginine [cytosol]. Transport of ArgArg, Extracellular, encoded by SLC15A1 or SLC15A2.
- H+ [extracellular] + Arginyl-Arginyl-Lysine [extracellular] <-> H+ [cytosol] + Arginyl-Arginyl-Lysine [cytosol]. Transport of ArgArgLys, Extracellular, encoded by SLC15A1 or SLC15A2.
- H+ [extracellular] + Arginyl-Arginyl-Metheonine [extracellular] <-> H+ [cytosol] + Arginyl-Arginyl-Metheonine [cytosol]. Transport of ArgArgMet, Extracellular, encoded by SLC15A1 or SLC15A2.
- H+ [extracellular] + Arginyl-Cystinyl-Glycine [extracellular] <-> H+ [cytosol] + Arginyl-Cystinyl-Glycine [cytosol]. Transport of ArgCysGly, Extracellular, encoded by SLC15A1 or SLC15A2.
- H+ [extracellular] + Arginyl-Cystinyl-Serine [extracellular] <-> H+ [cytosol] + Arginyl-Cystinyl-Serine [cytosol]. Transport of ArgCysSer, Extracellular, encoded by SLC15A1 or SLC15A2.
- H+ [extracellular] + Arginyl-Glutamyl-Glutamate [extracellular] <-> H+ [cytosol] + Arginyl-Glutamyl-Glutamate [cytosol]. Transport of ArgGluGlu, Extracellular, encoded by SLC15A1 or SLC15A2.
- H+ [extracellular] + Arginyl-Glutamyl-Proline [extracellular] <-> H+ [cytosol] + Arginyl-Glutamyl-Proline [cytosol]. Transport of ArgGluPro, Extracellular, encoded by SLC15A1 or SLC15A2.
- H+ [extracellular] + Arginyl-Glycyl-Glycine [extracellular] <-> H+ [cytosol] + Arginyl-Glycyl-Glycine [cytosol]. Transport of ArgGlyGly, Extracellular, encoded by SLC15A1 or SLC15A2.
- H+ [extracellular] + Arginyl-Histidyl-Threonine [extracellular] <-> H+ [cytosol] + Arginyl-Histidyl-Threonine [cytosol]. Transport of ArgHisThr, Extracellular, encoded by SLC15A1 or SLC15A2.
- H+ [extracellular] + Arginyl-Leucyl-Phenylalanine [extracellular] <-> H+ [cytosol] + Arginyl-Leucyl-Phenylalanine [cytosol]. Transport of ArgLeuPhe, Extracellular, encoded by SLC15A1 or SLC15A2.
- H+ [extracellular] + Arginyl-Lysyl-Aspartate [extracellular] <-> H+ [cytosol] + Arginyl-Lysyl-Aspartate [cytosol]. Transport of ArgLysAsp, Extracellular, encoded by SLC15A1 or SLC15A2.
- H+ [extracellular] + Arginyl-Phenylalanine-Arginine [extracellular] <-> H+ [cytosol] + Arginyl-Phenylalanine-Arginine [cytosol]. Transport of ArgPheArg, Extracellular, encoded by SLC15A1 or SLC15A2.
- H+ [extracellular] + Arginyl-Prolyl-Methionine [extracellular] <-> H+ [cytosol] + Arginyl-Prolyl-Methionine [cytosol]. Transport of ArgProMet, Extracellular, encoded by SLC15A1 or SLC15A2.
- H+ [extracellular] + Arginyl-Prolyl-Threonine [extracellular] <-> H+ [cytosol] + Arginyl-Prolyl-Threonine [cytosol]. Transport of ArgProThr, Extracellular, encoded by SLC15A1 or SLC15A2.
- H+ [extracellular] + Arginyl-Seryl-Serine [extracellular] <-> H+ [cytosol] + Arginyl-Seryl-Serine [cytosol]. Transport of ArgSerSer, Extracellular, encoded by SLC15A1 or SLC15A2.
- H+ [extracellular] + Arginyl-Tyrosyl-Valine [extracellular] <-> H+ [cytosol] + Arginyl-Tyrosyl-Valine [cytosol]. Transport of ArgTyrVal, Extracellular, encoded by SLC15A1 or SLC15A2.
- H+ [extracellular] + Arginyl-Valyl-Cysteine [extracellular] <-> H+ [cytosol] + Arginyl-Valyl-Cysteine [cytosol]. Transport of ArgValCys, Extracellular, encoded by SLC15A1 or SLC15A2.
- H+ [extracellular] + Arginyl-Valyl-Tryptophan [extracellular] <-> H+ [cytosol] + Arginyl-Valyl-Tryptophan [cytosol]. Transport of ArgValTrp, Extracellular, encoded by SLC15A1 or SLC15A2.
- H+ [extracellular] + Asparaginyl-Asparaginyl-Arginine [extracellular] <-> H+ [cytosol] + Asparaginyl-Asparaginyl-Arginine [cytosol]. Transport of AsnAsnArg, Extracellular, encoded by SLC15A1 or SLC15A2.
- H+ [extracellular] + Asparaginyl-Cysteinyl-Cysteine [extracellular] <-> H+ [cytosol] + Asparaginyl-Cysteinyl-Cysteine [cytosol]. Transport of AsnCysCys, Extracellular, encoded by SLC15A1 or SLC15A2.
- H+ [extracellular] + Asparaginyl-Methionyl-Proline [extracellular] <-> H+ [cytosol] + Asparaginyl-Methionyl-Proline [cytosol]. Transport of AsnMetPro, Extracellular, encoded by SLC15A1 or SLC15A2.
- H+ [extracellular] + Asparaginyl-Phenylalanyl-Aspartate [extracellular] <-> H+ [cytosol] + Asparaginyl-Phenylalanyl-Aspartate [cytosol]. Transport of AsnPheAsp, Extracellular, encoded by SLC15A1 or SLC15A2.
- H+ [extracellular] + Asparaginyl-Phenylalanyl-Cysteine [extracellular] <-> H+ [cytosol] + Asparaginyl-Phenylalanyl-Cysteine [cytosol]. Transport of AsnPheCys, Extracellular, encoded by SLC15A1 or SLC15A2.
- H+ [extracellular] + Asparaginyl-Tyrosyl-Glycine [extracellular] <-> H+ [cytosol] + Asparaginyl-Tyrosyl-Glycine [cytosol]. Transport of AsnTyrGly, Extracellular, encoded by SLC15A1 or SLC15A2.
- H+ [extracellular] + Asparaginyl-Tyrosyl-Phenylalanine [extracellular] <-> H+ [cytosol] + Asparaginyl-Tyrosyl-Phenylalanine [cytosol]. Transport of AsnTyrPhe, Extracellular, encoded by SLC15A1 or SLC15A2.
- H+ [extracellular] + Asparaginyl-Tyrosyl-Threonine [extracellular] <-> H+ [cytosol] + Asparaginyl-Tyrosyl-Threonine [cytosol]. Transport of AsnTyrThr, Extracellular, encoded by SLC15A1 or SLC15A2.
- H+ [extracellular] + Asparaginyl-Alanyl-Arginine [extracellular] <-> H+ [cytosol] + Asparaginyl-Alanyl-Arginine [cytosol]. Transport of AspAlaArg, Extracellular, encoded by SLC15A1 or SLC15A2.
- H+ [extracellular] + Aspartyl-Asparaginyl-Glutamate [extracellular] <-> H+ [cytosol] + Aspartyl-Asparaginyl-Glutamate [cytosol]. Transport of AspAsnGlu, Extracellular, encoded by SLC15A1 or SLC15A2.
- H+ [extracellular] + Aspartyl-Glutamate [extracellular] <-> H+ [cytosol] + Aspartyl-Glutamate [cytosol]. Transport of AspGlu, Extracellular, encoded by SLC15A1 or SLC15A2.
- H+ [extracellular] + Aspartyl-Glutamyl-Proline [extracellular] <-> H+ [cytosol] + Aspartyl-Glutamyl-Proline [cytosol]. Transport of AspGluPro, Extracellular, encoded by SLC15A1 or SLC15A2.
- H+ [extracellular] + Aspartyl-Glutamyl-Tryptophan [extracellular] <-> H+ [cytosol] + Aspartyl-Glutamyl-Tryptophan [cytosol]. Transport of AspGluTrp, Extracellular, encoded by SLC15A1 or SLC15A2.
- H+ [extracellular] + Aspartyl-Histidyl-Cysteine [extracellular] <-> H+ [cytosol] + Aspartyl-Histidyl-Cysteine [cytosol]. Transport of AspHisCys, Extracellular, encoded by SLC15A1 or SLC15A2.
- H+ [extracellular] + Aspartyl-Histidyl-Proline [extracellular] <-> H+ [cytosol] + Aspartyl-Histidyl-Proline [cytosol]. Transport of AspHisPro, Extracellular, encoded by SLC15A1 or SLC15A2.
- H+ [extracellular] + Aspartyl-Lysyl-Glutamate [extracellular] <-> H+ [cytosol] + Aspartyl-Lysyl-Glutamate [cytosol]. Transport of AspLysGlu, Extracellular, encoded by SLC15A1 or SLC15A2.
- H+ [extracellular] + Aspartyl-Lysyl-Histidine [extracellular] <-> H+ [cytosol] + Aspartyl-Lysyl-Histidine [cytosol]. Transport of AspLysHis, Extracellular, encoded by SLC15A1 or SLC15A2.
- H+ [extracellular] + Aspartyl-Methionyl-Aspartate [extracellular] <-> H+ [cytosol] + Aspartyl-Methionyl-Aspartate [cytosol]. Transport of AspMetAsp, Extracellular, encoded by SLC15A1 or SLC15A2.
- H+ [extracellular] + Aspartyl-Prolyl-Lysine [extracellular] <-> H+ [cytosol] + Aspartyl-Prolyl-Lysine [cytosol]. Transport of AspProLys, Extracellular, encoded by SLC15A1 or SLC15A2.
- H+ [extracellular] + Aspartyl-Valyl-Asparagine [extracellular] <-> H+ [cytosol] + Aspartyl-Valyl-Asparagine [cytosol]. Transport of AspValAsn, Extracellular, encoded by SLC15A1 or SLC15A2.
- H+ [extracellular] + Cystyl-Asparaginyl-Methionine [extracellular] <-> H+ [cytosol] + Cystyl-Asparaginyl-Methionine [cytosol]. Transport of CysAsnMet, Extracellular, encoded by SLC15A1 or SLC15A2.
- H+ [extracellular] + Cystyl-Aspartyl-Phenylalanine [extracellular] <-> H+ [cytosol] + Cystyl-Aspartyl-Phenylalanine [cytosol]. Transport of CysAspPhe, Extracellular, encoded by SLC15A1 or SLC15A2.
- H+ [extracellular] + Cystyl-Cysteine [extracellular] <-> H+ [cytosol] + Cystyl-Cysteine [cytosol]. Transport of CysCys, Extracellular, encoded by SLC15A1 or SLC15A2.
- H+ [extracellular] + Cystyl-Glutaminyl-Methionine [extracellular] <-> H+ [cytosol] + Cystyl-Glutaminyl-Methionine [cytosol]. Transport of CysGlnMet, Extracellular, encoded by SLC15A1 or SLC15A2.
- H+ [extracellular] + Cystyl-Glutamyl-Histidine [extracellular] <-> H+ [cytosol] + Cystyl-Glutamyl-Histidine [cytosol]. Transport of CysGluHis, Extracellular, encoded by SLC15A1 or SLC15A2.
- H+ [extracellular] + Cystyl-Glutamyl-Tryptophan [extracellular] <-> H+ [cytosol] + Cystyl-Glutamyl-Tryptophan [cytosol]. Transport of CysGluTrp, Extracellular, encoded by SLC15A1 or SLC15A2.
- H+ [extracellular] + Cystyl-Leucyl-Threonine [extracellular] <-> H+ [cytosol] + Cystyl-Leucyl-Threonine [cytosol]. Transport of CysLeuThr, Extracellular, encoded by SLC15A1 or SLC15A2.
- H+ [extracellular] + Cystyl-Seryl-Methionine [extracellular] <-> H+ [cytosol] + Cystyl-Seryl-Methionine [cytosol]. Transport of CysSerMet, Extracellular, encoded by SLC15A1 or SLC15A2.
- H+ [extracellular] + Cystyl-Tyrosyl-Asparagine [extracellular] <-> H+ [cytosol] + Cystyl-Tyrosyl-Asparagine [cytosol]. Transport of CysTyrAsn, Extracellular, encoded by SLC15A1 or SLC15A2.
- H+ [extracellular] + Glutaminyl-Asparaginyl-Glutamine [extracellular] <-> H+ [cytosol] + Glutaminyl-Asparaginyl-Glutamine [cytosol]. Transport of GlnAsnGln, Extracellular, encoded by SLC15A1 or SLC15A2.
- H+ [extracellular] + Glutaminyl-Histidyl-Histidine [extracellular] <-> H+ [cytosol] + Glutaminyl-Histidyl-Histidine [cytosol]. Transport of GlnHisHis, Extracellular, encoded by SLC15A1 or SLC15A2.
- H+ [extracellular] + Glutaminyl-Histidyl-Lysine [extracellular] <-> H+ [cytosol] + Glutaminyl-Histidyl-Lysine [cytosol]. Transport of GlnHisLys, Extracellular, encoded by SLC15A1 or SLC15A2.
- H+ [extracellular] + Glutaminyl-Lysyl-Lysine [extracellular] <-> H+ [cytosol] + Glutaminyl-Lysyl-Lysine [cytosol]. Transport of GlnLysLys, Extracellular, encoded by SLC15A1 or SLC15A2.
- H+ [extracellular] + Glutaminyl-Lysyl-Tryptophan [extracellular] <-> H+ [cytosol] + Glutaminyl-Lysyl-Tryptophan [cytosol]. Transport of GlnLysTrp, Extracellular, encoded by SLC15A1 or SLC15A2.
- H+ [extracellular] + Glutaminyl-Prolyl-Glutamate [extracellular] <-> H+ [cytosol] + Glutaminyl-Prolyl-Glutamate [cytosol]. Transport of GlnProGlu, Extracellular, encoded by SLC15A1 or SLC15A2.
- H+ [extracellular] + Glutaminyl-Tryptophanyl-Glutamate [extracellular] <-> H+ [cytosol] + Glutaminyl-Tryptophanyl-Glutamate [cytosol]. Transport of GlnTrpGlu, Extracellular, encoded by SLC15A1 or SLC15A2.
- H+ [extracellular] + Glutaminyl-Tyrosyl-Leucine [extracellular] <-> H+ [cytosol] + Glutaminyl-Tyrosyl-Leucine [cytosol]. Transport of GlnTyrLeu, Extracellular, encoded by SLC15A1 or SLC15A2.
- H+ [extracellular] + Glutaminyl-Arginyl-Leucine [extracellular] <-> H+ [cytosol] + Glutaminyl-Arginyl-Leucine [cytosol]. Transport of GluArgLeu, Extracellular, encoded by SLC15A1 or SLC15A2.
- H+ [extracellular] + Glutaminyl-Asparaginyl-Leucine [extracellular] <-> H+ [cytosol] + Glutaminyl-Asparaginyl-Leucine [cytosol]. Transport of GluAsnLeu, Extracellular, encoded by SLC15A1 or SLC15A2.
- H+ [extracellular] + Glutamyl-Glutamate [extracellular] <-> H+ [cytosol] + Glutamyl-Glutamate [cytosol]. Transport of GluGlu, Extracellular, encoded by SLC15A1 or SLC15A2.
- H+ [extracellular] + Glutamyl-Isoleucyl-Lysine [extracellular] <-> H+ [cytosol] + Glutamyl-Isoleucyl-Lysine [cytosol]. Transport of GluIleLys, Extracellular, encoded by SLC15A1 or SLC15A2.
- H+ [extracellular] + Glutamyl-Leucine [extracellular] <-> H+ [cytosol] + Glutamyl-Leucine [cytosol]. Transport of GluLeu, Extracellular, encoded by SLC15A1 or SLC15A2.
- H+ [extracellular] + Glutamyl-Methionine [extracellular] <-> H+ [cytosol] + Glutamyl-Methionine [cytosol]. Transport of GluMet, Extracellular, encoded by SLC15A1 or SLC15A2.
- H+ [extracellular] + Glutamyl-Methioninyl-Histidine [extracellular] <-> H+ [cytosol] + Glutamyl-Methioninyl-Histidine [cytosol]. Transport of GluMetHis, Extracellular, encoded by SLC15A1 or SLC15A2.
- H+ [extracellular] + Glutamyl-Threonine [extracellular] <-> H+ [cytosol] + Glutamyl-Threonine [cytosol]. Transport of GluThr, Extracellular, encoded by SLC15A1 or SLC15A2.
- H+ [extracellular] + Glutamyl-Threonyl-Lysine [extracellular] <-> H+ [cytosol] + Glutamyl-Threonyl-Lysine [cytosol]. Transport of GluThrLys, Extracellular, encoded by SLC15A1 or SLC15A2.
- H+ [extracellular] + Glutamyl-Tryptophanyl-Alanine [extracellular] <-> H+ [cytosol] + Glutamyl-Tryptophanyl-Alanine [cytosol]. Transport of GluTrpAla, Extracellular, encoded by SLC15A1 or SLC15A2.
- H+ [extracellular] + Glycyl-Histidyl-Asparagine [extracellular] <-> H+ [cytosol] + Glycyl-Histidyl-Asparagine [cytosol]. Transport of GlyHisAsn, Extracellular, encoded by SLC15A1 or SLC15A2.
- H+ [extracellular] + Glycyl-Histidyl-Lysine [extracellular] <-> H+ [cytosol] + Glycyl-Histidyl-Lysine [cytosol]. Transport of GlyHisLys, Extracellular, encoded by SLC15A1 or SLC15A2.
- H+ [extracellular] + Glycyl-Lysyl-Cysteine [extracellular] <-> H+ [cytosol] + Glycyl-Lysyl-Cysteine [cytosol]. Transport of GlyLysCys, Extracellular, encoded by SLC15A1 or SLC15A2.
- H+ [extracellular] + Glycyl-Lysyl-Phenylalanine [extracellular] <-> H+ [cytosol] + Glycyl-Lysyl-Phenylalanine [cytosol]. Transport of GlyLysPhe, Extracellular, encoded by SLC15A1 or SLC15A2.
- H+ [extracellular] + Glycyl-Tyrosyl-Lysine [extracellular] <-> H+ [cytosol] + Glycyl-Tyrosyl-Lysine [cytosol]. Transport of GlyTyrLys, Extracellular, encoded by SLC15A1 or SLC15A2.
- H+ [extracellular] + Glycyl-Valyl-Histidine [extracellular] <-> H+ [cytosol] + Glycyl-Valyl-Histidine [cytosol]. Transport of GlyValHis, Extracellular, encoded by SLC15A1 or SLC15A2.
- H+ [extracellular] + Histidyl-Arginyl-Cysteine [extracellular] <-> H+ [cytosol] + Histidyl-Arginyl-Cysteine [cytosol]. Transport of HisArgCys, Extracellular, encoded by SLC15A1 or SLC15A2.
- H+ [extracellular] + Histidyl-Arginyl-Serine [extracellular] <-> H+ [cytosol] + Histidyl-Arginyl-Serine [cytosol]. Transport of HisArgSer, Extracellular, encoded by SLC15A1 or SLC15A2.
- H+ [extracellular] + Histidyl-Aspartate [extracellular] <-> H+ [cytosol] + Histidyl-Aspartate [cytosol]. Transport of HisAsp, Extracellular, encoded by SLC15A1 or SLC15A2.
- H+ [extracellular] + Histidyl-Cystyl-Cysteine [extracellular] <-> H+ [cytosol] + Histidyl-Cystyl-Cysteine [cytosol]. Transport of HisCysCys, Extracellular, encoded by SLC15A1 or SLC15A2.
- H+ [extracellular] + Histidyl-Glutaminyl-Alanine [extracellular] <-> H+ [cytosol] + Histidyl-Glutaminyl-Alanine [cytosol]. Transport of HisGlnAla, Extracellular, encoded by SLC15A1 or SLC15A2.
- H+ [extracellular] + Histidyl-Glutamate [extracellular] <-> H+ [cytosol] + Histidyl-Glutamate [cytosol]. Transport of HisGlu, Extracellular, encoded by SLC15A1 or SLC15A2.
- H+ [extracellular] + Histidyl-Glutamyl-Glutamine [extracellular] <-> H+ [cytosol] + Histidyl-Glutamyl-Glutamine [cytosol]. Transport of HisGluGln, Extracellular, encoded by SLC15A1 or SLC15A2.
- H+ [extracellular] + Histidyl-Lysyl-Lysine [extracellular] <-> H+ [cytosol] + Histidyl-Lysyl-Lysine [cytosol]. Transport of HisGlyLys, Extracellular, encoded by SLC15A1 or SLC15A2.
- H+ [extracellular] + Histidyl-Histidyl-Lysine [extracellular] <-> H+ [cytosol] + Histidyl-Histidyl-Lysine [cytosol]. Transport of HisHisLys, Extracellular, encoded by SLC15A1 or SLC15A2.
- H+ [extracellular] + Histidyl-Lysyl-Alanine [extracellular] <-> H+ [cytosol] + Histidyl-Lysyl-Alanine [cytosol]. Transport of HisLysAla, Extracellular, encoded by SLC15A1 or SLC15A2.
- H+ [extracellular] + Histidyl-Lysyl-Glutamate [extracellular] <-> H+ [cytosol] + Histidyl-Lysyl-Glutamate [cytosol]. Transport of HisLysGlu, Extracellular, encoded by SLC15A1 or SLC15A2.
- H+ [extracellular] + Histidyl-Lysyl-Isoleucine [extracellular] <-> H+ [cytosol] + Histidyl-Lysyl-Isoleucine [cytosol]. Transport of HisLysIle, Extracellular, encoded by SLC15A1 or SLC15A2.
- H+ [extracellular] + Histidyl-Lysyl-Threonine [extracellular] <-> H+ [cytosol] + Histidyl-Lysyl-Threonine [cytosol]. Transport of HisLysThr, Extracellular, encoded by SLC15A1 or SLC15A2.
- H+ [extracellular] + Histidyl-Lysyl-Valine [extracellular] <-> H+ [cytosol] + Histidyl-Lysyl-Valine [cytosol]. Transport of HisLysVal, Extracellular, encoded by SLC15A1 or SLC15A2.
- H+ [extracellular] + Histidyl-Methionine [extracellular] <-> H+ [cytosol] + Histidyl-Methionine [cytosol]. Transport of HisMet, Extracellular, encoded by SLC15A1 or SLC15A2.
- H+ [extracellular] + Histidyl-Methionyl-Glutamine [extracellular] <-> H+ [cytosol] + Histidyl-Methionyl-Glutamine [cytosol]. Transport of HisMetGln, Extracellular, encoded by SLC15A1 or SLC15A2.
- H+ [extracellular] + Histidyl-Phenylalanyl-Arginine [extracellular] <-> H+ [cytosol] + Histidyl-Phenylalanyl-Arginine [cytosol]. Transport of HisPheArg, Extracellular, encoded by SLC15A1 or SLC15A2.
- H+ [extracellular] + Histidyl-Prolyl-Lysine [extracellular] <-> H+ [cytosol] + Histidyl-Prolyl-Lysine [cytosol]. Transport of HisProLys, Extracellular, encoded by SLC15A1 or SLC15A2.
- H+ [extracellular] + Histidyl-Tryptophanyl-Histidine [extracellular] <-> H+ [cytosol] + Histidyl-Tryptophanyl-Histidine [cytosol]. Transport of HisTrpHis, Extracellular, encoded by SLC15A1 or SLC15A2.
- H+ [extracellular] + Isoleucyl-Arginyl-Isoleucine [extracellular] <-> H+ [cytosol] + Isoleucyl-Arginyl-Isoleucine [cytosol]. Transport of IleArgIle, Extracellular, encoded by SLC15A1 or SLC15A2.
- H+ [extracellular] + Isoleucyl-Asparaginyl-Histidine [extracellular] <-> H+ [cytosol] + Isoleucyl-Asparaginyl-Histidine [cytosol]. Transport of IleAsnHis, Extracellular, encoded by SLC15A1 or SLC15A2.
- H+ [extracellular] + Isolecyl-Aspartate [extracellular] <-> H+ [cytosol] + Isolecyl-Aspartate [cytosol]. Transport of IleAsp, Extracellular, encoded by SLC15A1 or SLC15A2.
- H+ [extracellular] + Isolecyl-Glutaminyl-Glutamate [extracellular] <-> H+ [cytosol] + Isolecyl-Glutaminyl-Glutamate [cytosol]. Transport of IleGlnGlu, Extracellular, encoded by SLC15A1 or SLC15A2.
- H+ [extracellular] + Isolecyl-Glycyl-Arginine [extracellular] <-> H+ [cytosol] + Isolecyl-Glycyl-Arginine [cytosol]. Transport of IleGlyArg, Extracellular, encoded by SLC15A1 or SLC15A2.
- H+ [extracellular] + Isolecyl-Prolyl-Lysine [extracellular] <-> H+ [cytosol] + Isolecyl-Prolyl-Lysine [cytosol]. Transport of IleProLys, Extracellular, encoded by SLC15A1 or SLC15A2.

Subsystem: Transport reactions